Tryptophan metabolism in Lactiplantibacillus plantarum
Subsystem of Lactobacillus plantarum strain JBE245 (Tjmoutinho/Lactobacillus), a genome-scale metabolic model of Lactiplantibacillus plantarum. It holds 3 reactions and 2 genes.
The model file names no subsystems; reactions are grouped by the subsystem or pathway that their identifiers have in BiGG, VMH, KEGG or MetaCyc, so a group may be only a fragment of its pathway.

- H2O + NADP + 5-(2'-Formylethyl)-4,6-dihydroxypicolinate <=> NADPH + 2 H+ + 5-(2'-Carboxyethyl)-4,6-dihydroxypicolinate in the cytosol. rxn03366 (EC 1.2.1.-), encoded by 1590_._192_._peg_._2243.
- H2O + NAD + 5-(2'-Formylethyl)-4,6-dihydroxypicolinate <=> NADH + 2 H+ + 5-(2'-Carboxyethyl)-4,6-dihydroxypicolinate in the cytosol. rxn03365 (EC 1.2.1.-), encoded by 1590_._192_._peg_._2243.
- H2O + Indole-3-acetamide => NH3 + Indoleacetate in the cytosol. Indole-3-acetamide amidohydrolase (EC 3.5.1.4), encoded by 1590_._192_._peg_._378.